Pathway: RNA polymerase - Sphingobium sp. EP60837
KEGG pathway sphb03020
Organism: Sphingobium sp. EP60837 (Prokaryotes > Bacteria > Alphaproteobacteria > Sphingobium)
Genes are placed on KEGG's reference pathway by orthology. The organism may not use every step.
Class: Genetic Information Processing > Transcription

Genes
  rpoB (EP837_01969): DNA-directed RNA polymerase [K03043; EC 2.7.7.6]
  rpoC (EP837_01968): DNA-directed RNA polymerase [K03046; EC 2.7.7.6]
  rpoA (EP837_01247): DNA-directed RNA polymerase [K03040; EC 2.7.7.6]
  rpoZ (EP837_01925): DNA-directed RNA polymerase [K03060; EC 2.7.7.6]
